Organism: Escherichia coli
Category: Metabolic

## Description
Phospholipids are membrane components in E. coli. The major phospholipids of E. coli are phosphatidylethanolamine, phosphatidylglycerol and cardiolipin. All phospholipids contain sn-glycerol-3-phosphate esterified with fatty acids at the sn-1 and sn-2 positions. The reaction starts from a glycerone phosphate (dihydroxyacetone phosphate) produced in glycolysis. The glycerone phosphate is transformed to a sn-glycerol 3-phosphate (glycerol 3 phosphate) by NADPH driven glycerol-3-phosphate dehydrogenase. Sn-glycerol 3-phosphate is transformed to a 1-acyl-sn-glycerol 3-phosphate(1-oleyl-2-lyso-phosphatidate , 1-palmitoylglycerol 3-phosphate , 1-stearoyl-sn-glycerol 3-phosphate). This can be achieve by a sn-glycerol-3-phosphate 1-0-acyltransferase that interacts either with a long-chain acyl-CoA or with an acyl-[acp]. The 1-acyl-sn-glycerol 3-phosphate is transformed into a 1,2-diacyl-sn-glycerol 3-phosphate through a 1-acylglycerol-3-phosphate O-acyltransferase. This compound is then converted into a CPD-diacylglycerol through a CTP (phosphatidate cytididyltransferase. CPD-diacylglycerol can be transformed either to a L-1-phosphatidylserine or a L-1-phosphatidylglycerol-phosphate through a phosphatidylserine synthase or a phosphatidylglycerophosphate synthase respectively. The L-1-phosphatidylserine transforms into L-1-phosphatidylethanolamine through a phosphatidylserine decarboxylase, o the other hand L-1-phosphatidylglycerol-phosphate gets transformed into a L-1-phosphatidyl-glycerol through a phosphatidylglycerophosphatase. These 2 products combines produce a cardiolipin and a ethanolamine. The L-1 phosphatidyl-glycerol can also interact with cardiolipin synthase resulting in a glycerol and a cardiolipin.

## Reactions among these elements
1. L-Serine + CDP-DG(20:0/20:1(13Z)) => Cytidine monophosphate + PS(20:0/20:1(13Z)); catalyst: CDP-diacylglycerol--serine O-phosphatidyltransferase
2. Dihydroxyacetone phosphate + Hydrogen Ion + NADPH => NADP + Glycerol 3-phosphate; catalyst: glycerol-3-phosphate dehydrogenase (aerobic) (gpsA)
3. CDP-DG(20:0/20:1(13Z)) + Glycerol 3-phosphate => PGP(20:0/20:1(13Z)) + Cytidine monophosphate; catalyst: CDP-diacylglycerol--glycerol-3-phosphate 3-phosphatidyltransferase

## Proteins
Glycerol-3-phosphate dehydrogenase [NAD(P)+] (gpsA, P0A6S7); Glycerol-3-phosphate acyltransferase (plsB, P0A7A7); 1-acyl-sn-glycerol-3-phosphate acyltransferase (plsC, P26647); Phosphatidate cytidylyltransferase (cdsA, P0ABG1); CDP-diacylglycerol--serine O-phosphatidyltransferase (pssA, P23830); Phosphatidylserine decarboxylase proenzyme (psd, P0A8K1); CDP-diacylglycerol--glycerol-3-phosphate 3-phosphatidyltransferase (pgsA, P0ABF8); Phosphatidylglycerophosphatase B (pgpB, P0A924); Phosphatidylglycerophosphatase A (pgpA, P18200); Cardiolipin synthase C (clsC, P75919)

## Metabolites
Carbon dioxide; CDP-DG(20:0/20:1(13Z)); Coenzyme A; Cytidine monophosphate; Cytidine triphosphate; DG(20:0/20:1(13Z)/0:0); Dihydroxyacetone phosphate; Ethanolamine; Glycerol 3-phosphate; Hydrogen Ion; L-Serine; LysoPA(20:0/0:0); NADP; NADPH; PE(20:0/20:1(13Z)); PG(20:0/20:1(13Z)); PGP(20:0/20:1(13Z)); Phosphate; PS(20:0/20:1(13Z)); Pyrophosphate; Water

## References
PMID 26443744

Pathway: Phospholipid Biosynthesis CL(20:0/20:1(13Z)/20:0/20:1(13Z)) (PW755290)